# Cardiolipin Biosynthesis CL(14:1(9Z)/16:0/16:0/20:1(11Z)) (SMP0097217, PW098240)

Organism: Drosophila melanogaster
Category: Metabolic

## Reactions and transport
1. NADH + Dihydroxyacetone phosphate + Hydrogen Ion => NAD + Glycerol 3-phosphate; catalysed by Glycerol-3-phosphate dehydrogenase [NAD(+)], cytoplasmic (Gpdh)
2. Myristoleoyl-CoA + Glycerol 3-phosphate => Coenzyme A + LPA(14:1(9Z)/0:0); catalysed by BcDNA.GH07066 (mino)
3. Palmityl-CoA + LPA(14:1(9Z)/0:0) => Coenzyme A + PA(14:1(9Z)/16:0); catalysed by 1-acyl-sn-glycerol-3-phosphate acyltransferase (Agpat1)
4. Transport: PA(14:1(9Z)/16:0) [Mitochondrial Outer Membrane] => PA(14:1(9Z)/16:0) [Mitochondrial Inner Membrane]
5. Cytidine triphosphate + PA(14:1(9Z)/16:0) => Pyrophosphate + CDP-DG(14:1(9Z)/16:0); catalysed by Phosphatidate cytidylyltransferase (CdsA-RA); EC 2.7.7.41
6. CDP-DG(14:1(9Z)/16:0) + Glycerol 3-phosphate => Cytidine monophosphate + PGP(14:1(9Z)/16:0); catalysed by CDP-diacylglycerol--glycerol-3-phosphate 3-phosphatidyltransferase (PL D); EC 2.7.8.5
7. Water + PGP(14:1(9Z)/16:0) => PG(14:1(9Z)/16:0) + Phosphate; catalysed by Phosphatidylglycerophosphatase and protein-tyrosine phosphatase 1 (PTPMT1)
8. CDP-DG(16:0/20:1(11Z)) + PG(14:1(9Z)/16:0) => Cytidine monophosphate + CL(14:1(9Z)/16:0/16:0/20:1(11Z)); catalysed by Probable cardiolipin synthase (CMP-forming) (CLS)

## Linked pathways
Glycolysis via Dihydroxyacetone phosphate

## Proteins
Phosphatidate cytidylyltransferase (CdsA-RA, B6IDT4); BcDNA.GH07066 (mino, Q9Y137); 1-acyl-sn-glycerol-3-phosphate acyltransferase (Agpat1, Q9VYJ4); Glycerol-3-phosphate dehydrogenase [NAD(+)], cytoplasmic (Gpdh, Q9VML0); CDP-diacylglycerol--glycerol-3-phosphate 3-phosphatidyltransferase (PL D, Q9VE36); Phosphatidylglycerophosphatase and protein-tyrosine phosphatase 1 (PTPMT1, Q9VCI6); Probable cardiolipin synthase (CMP-forming) (CLS, Q9VBN4)

## Metabolites
CDP-DG(14:1(9Z)/16:0); CDP-DG(16:0/20:1(11Z)); CL(14:1(9Z)/16:0/16:0/20:1(11Z)); Coenzyme A; Cytidine monophosphate; Cytidine triphosphate; Dihydroxyacetone phosphate; Glycerol 3-phosphate; Hydrogen Ion; LPA(14:1(9Z)/0:0); Myristoleoyl-CoA; NAD; NADH; PA(14:1(9Z)/16:0); PG(14:1(9Z)/16:0); PGP(14:1(9Z)/16:0); Palmityl-CoA; Phosphate; Pyrophosphate; Water

## Summary
Cardiolipin (CL) is an important component of the inner mitochondrial membrane where it constitutes about 20% of the total lipid composition. It is essential for the optimal function of numerous enzymes that are involved in mitochondrial energy metabolism (Wikipedia). Cardiolipin biosynthesis occurs mainly in the mitochondria, but there also exists an alternative synthesis route for CDP-diacylglycerol that takes place in the endoplasmic reticulum. This second route may supplement this pathway. All membrane-localized enzymes are coloured dark green in the image. First, dihydroxyacetone phosphate (or glycerone phosphate) from glycolysis is used by the cytosolic enzyme glycerol-3-phosphate dehydrogenase [NAD(+)] to synthesize sn-glycerol 3-phosphate. Second, the mitochondrial outer membrane enzyme glycerol-3-phosphate acyltransferase esterifies an acyl-group to the sn-1 position of sn-glycerol 3-phosphate to form 1-acyl-sn-glycerol 3-phosphate (lysophosphatidic acid or LPA). Third, the enzyme 1-acyl-sn-glycerol-3-phosphate acyltransferase converts LPA into phosphatidic acid (PA or 1,2-diacyl-sn-glycerol 3-phosphate) by esterifying an acyl-group to the sn-2 position of the glycerol backbone. PA is then transferred to the inner mitochondrial membrane to continue cardiolipin synthesis. Fourth, magnesium-dependent phosphatidate cytidylyltransferase catalyzes the conversion of PA into CDP-diacylglycerol. Fifth, CDP-diacylglycerol--glycerol-3-phosphate 3-phosphatidyltransferase synthesizes phosphatidylglycerophosphate (PGP). Sixth, phosphatidylglycerophosphatase and protein-tyrosine phosphatase dephosphorylates PGP to form phosphatidylglycerol (PG). Last, cardiolipin synthase catalyzes the synthesis of cardiolipin by transferring a phosphatidyl group from a second CDP-diacylglycerol to PG. It requires a divalent metal cation cofactor.